# Cardiolipin Biosynthesis CL(a-13:0/21:0/21:0/23:0) (SMP0252900)

Organism: Homo sapiens
Category: Metabolite Pathway / Metabolic

## Summary
Cardiolipin (CL) is an important component of the inner mitochondrial membrane where it constitutes about 20% of the total lipid composition. It is essential for the optimal function of numerous enzymes that are involved in mitochondrial energy metabolism (Wikipedia). Cardiolipin biosynthesis occurs mainly in the mitochondria, but there also exists an alternative synthesis route for CDP-diacylglycerol that takes place in the endoplasmic reticulum. This second route may supplement this pathway. All membrane-localized enzymes are coloured dark green in the image. First, dihydroxyacetone phosphate (or glycerone phosphate) from glycolysis is used by the cytosolic enzyme glycerol-3-phosphate dehydrogenase [NAD(+)] to synthesize sn-glycerol 3-phosphate. Second, the mitochondrial outer membrane enzyme glycerol-3-phosphate acyltransferase esterifies an acyl-group to the sn-1 position of sn-glycerol 3-phosphate to form 1-acyl-sn-glycerol 3-phosphate (lysophosphatidic acid or LPA). Third, the enzyme 1-acyl-sn-glycerol-3-phosphate acyltransferase converts LPA into phosphatidic acid (PA or 1,2-diacyl-sn-glycerol 3-phosphate) by esterifying an acyl-group to the sn-2 position of the glycerol backbone. PA is then transferred to the inner mitochondrial membrane to continue cardiolipin synthesis. Fourth, magnesium-dependent phosphatidate cytidylyltransferase catalyzes the conversion of PA into CDP-diacylglycerol. Fifth, CDP-diacylglycerol--glycerol-3-phosphate 3-phosphatidyltransferase synthesizes phosphatidylglycerophosphate (PGP). Sixth, phosphatidylglycerophosphatase and protein-tyrosine phosphatase dephosphorylates PGP to form phosphatidylglycerol (PG). Last, cardiolipin synthase catalyzes the synthesis of cardiolipin by transferring a phosphatidyl group from a second CDP-diacylglycerol to PG. It requires a divalent metal cation cofactor.

## References
PMID 16678169, PMID 21173190, PMID 22409430, PMID 16460752, PMID 24549054, PMID 7772607, PMID 14702039, PMID 17974005